Pelethenecus_faecipullorum_corn_gapFilled_adapted (ParkinsonLab/Chicken_microbiome): THIAZOLE-SYN-GS1
Organism: an organism or community that the file does not name
3 reactions and 2 genes.

1. 1-Deoxy-D-xylulose-5-phosphate pyruvate-lyase (carboxylating), EC 2.2.1.7, 4.1.3.37
   H+ + Pyruvate + Glyceraldehyde3-phosphate -> CO2 + 1-deoxy-D-xylulose5-phosphate  (cytosol)
   Genes: k141_100_5766_7586

2. RXN-9787, EC 2.8.1.7
   L-Cysteine + a [ThiI sulfur-carrier protein]-L-cysteine -> L-Alanine + a ThiI persulfide  (cytosol)
   Genes: k141_112_10869_12029

3. RXN-9788, EC 2.8.1.7
   2 Reducedferredoxin + a ThiI persulfide + Adenylated-ThiS-Proteins -> AMP + 2 Oxidizedferredoxin + a [ThiI sulfur-carrier protein]-L-cysteine + C-terminal Gly-NH-CH(2)-C(O)SH residue  (cytosol)
   Genes: k141_112_10869_12029

Genes: k141_100_5766_7586, k141_112_10869_12029